One subsystem of 1496.2748.PATRIC.KEGGprot.bhi (csbl/cdifficile_diet_interactions), a genome-scale metabolic model of an organism or community that the file does not name: 8 reactions and 14 genes.
The model file names no subsystems; reactions are grouped by the subsystem or pathway that their identifiers have in BiGG, VMH, KEGG or MetaCyc, so a group may be only a fragment of its pathway.
Identifiers like cdf:CD630_24380 are KEGG genes, often of other species, which seem to stand in for this genome's matching genes.

1. 5'-deoxy-5-fluorocytidine aminohydrolase, EC 3.5.4.5
   5'-Deoxy-5-fluorocytidine + H2O + H+ ⇌ Doxifluridine + NH3  (cytosol)
   Genes: cdf:CD630_24380 or cdc:CD196_0730

2. ATP:5-fluorouridine 5'-phosphotransferase, EC 2.7.1.48
   5-Fluorouridine + ATP ⇌ 5-Fluorouridine monophosphate + ADP + H+  (cytosol)
   Genes: cdc:CD196_0498 or ial:IALB_0134

3. 6-Methylthiopurine 5'-Monophosphate Ribonucleotide:Diphosphate Phospho-D-Ribosyltransferase, EC 2.4.2.8
   6-Methylmercaptopurine + PRPP ⇌ 6-Methylthioinosine-5'-monophosphate + PPi + H+  (cytosol)
   Genes: cdf:CD630_26910 or cdc:CD196_3045

4. 6-Thioinosine 5'-Monophosphate:Diphosphate Phospho-D-Ribosyltransferase, EC 2.4.2.8
   Mercaptopurine + PRPP ⇌ 6-Thioinosine 5'-monophosphate + PPi + H+  (cytosol)
   Genes: cdf:CD630_26910 or cdc:CD196_3045

5. 6-thioinosine 5'-monophosphate:NAD+ oxidoreductase, EC 1.1.1.205
   6-Thioinosine 5'-monophosphate + H2O + NAD ⇌ 6-Thioxanthine 5'-monophosphate + NADH + H+  (cytosol)
   Genes: nir:NSED_00660 or mka:MK1600 or mfs:MFS40622_0148 or mru:mru_1208 or cdf:CD630_23350

6. 6-Thioxanthine 5'-Monophosphate:L-Glutamine Amido-Ligase (Amp-Forming), EC 6.3.5.2
   H2O + ATP + L-Glutamine + 6-Thioxanthine 5'-monophosphate ⇌ 6-Thioguanosine monophosphate + PPi + AMP + L-Glutamate + 3 H+  (cytosol)
   Genes: cdc:CD196_0211

7. 6-Thioguanosine Monophosphate:Diphosphate Phospho-D-Ribosyltransferase, EC 2.4.2.8
   Thioguanine + PRPP ⇌ PPi + H+ + 6-Thioguanosine monophosphate  (cytosol)
   Genes: cdf:CD630_26910 or cdc:CD196_3045

8. 5,6-dihydro-5-fluorouracil amidohydrolase, EC 3.5.2.2
   5-Fluorodihydrouracil + H2O ⇌ 2-Fluoro-3-ureidopropionic acid + H+  (cytosol)
   Genes: cdf:CD630_31780 or cdc:CD196_1947

Genes: nir:NSED_00660, mka:MK1600, mfs:MFS40622_0148, mru:mru_1208, cdf:CD630_23350, cdf:CD630_24380, cdc:CD196_0730, cdc:CD196_0498, ial:IALB_0134, cdc:CD196_0211, cdf:CD630_26910, cdc:CD196_3045, cdf:CD630_31780, cdc:CD196_1947

Subsystem: Drug metabolism - other enzymes